Campylobacter_jejuni_subsp._jejuni_CF93-6_SEED_model (yw595/SEED): Biotin biosynthesis
Organism: Campylobacter jejuni subsp. jejuni
4 reactions and 4 genes.

1. 6-Carboxyhexanoyl-CoA:L-alanine C-carboxyhexanoyltransferase (rxn02297), EC 2.3.1.47
   L-Alanine + H+ + Pimeloyl-CoA → CoA + CO2 + 8-Amino-7-oxononanoate  (cytosol)
   Genes: peg.590

2. S-Adenosyl-L-methionine:8-amino-7-oxononanoate aminotransferase (rxn02312), EC 2.6.1.62
   S-Adenosyl-L-methionine + 8-Amino-7-oxononanoate ⇌ 7-8-Diaminononanoate + S-Adenosyl-4-methylthio-2-oxobutanoate  (cytosol)
   Genes: peg.591

3. 7,8-Diaminononanoate:carbon-dioxide cyclo-ligase (rxn02277), EC 6.3.3.3
   ATP + CO2 + 7-8-Diaminononanoate → ADP + Phosphate + 3 H+ + Dethiobiotin  (cytosol)
   Genes: peg.592

4. Biotin:CoA ligase (AMP-forming) (rxn00792), EC 6.2.1.11
   PPi + Biotinyl-5-AMP → ATP + H+ + BIOT  (cytosol)
   Genes: peg.1235

Genes: peg.592, peg.591, peg.590, peg.1235